Cardiolipin Biosynthesis CL(i-14:0/a-17:0/i-13:0/a-21:0)[rac] (SMP0421906)

Organism: Mus musculus
Category: Metabolite Pathway / Metabolic

Description
Cardiolipin (CL) is an important component of the inner mitochondrial membrane where it constitutes about 20% of the total lipid composition. It is essential for the optimal function of numerous enzymes that are involved in mitochondrial energy metabolism (Wikipedia). Cardiolipin biosynthesis occurs mainly in the mitochondria, but there also exists an alternative synthesis route for CDP-diacylglycerol that takes place in the endoplasmic reticulum. This second route may supplement this pathway. All membrane-localized enzymes are coloured dark green in the image. First, dihydroxyacetone phosphate (or glycerone phosphate) from glycolysis is used by the cytosolic enzyme glycerol-3-phosphate dehydrogenase [NAD(+)] to synthesize sn-glycerol 3-phosphate. Second, the mitochondrial outer membrane enzyme glycerol-3-phosphate acyltransferase esterifies an acyl-group to the sn-1 position of sn-glycerol 3-phosphate to form 1-acyl-sn-glycerol 3-phosphate (lysophosphatidic acid or LPA). Third, the enzyme 1-acyl-sn-glycerol-3-phosphate acyltransferase converts LPA into phosphatidic acid (PA or 1,2-diacyl-sn-glycerol 3-phosphate) by esterifying an acyl-group to the sn-2 position of the glycerol backbone. PA is then transferred to the inner mitochondrial membrane to continue cardiolipin synthesis. Fourth, magnesium-dependent phosphatidate cytidylyltransferase catalyzes the conversion of PA into CDP-diacylglycerol. Fifth, CDP-diacylglycerol--glycerol-3-phosphate 3-phosphatidyltransferase synthesizes phosphatidylglycerophosphate (PGP). Sixth, phosphatidylglycerophosphatase and protein-tyrosine phosphatase dephosphorylates PGP to form phosphatidylglycerol (PG). Last, cardiolipin synthase catalyzes the synthesis of cardiolipin by transferring a phosphatidyl group from a second CDP-diacylglycerol to PG. It requires a divalent metal cation cofactor.

Proteins
Glycerol-3-phosphate dehydrogenase [NAD(+)], cytoplasmic (Gpd1, P13707); Glycerol-3-phosphate dehydrogenase [NAD(+)], cytoplasmic (Gpd1, Q5DTS5); 1-Acyl-sn-glycerol-3-phosphate acyltransferase epsilon (Agpat5, Q9D1E8); 1-acyl-sn-glycerol-3-phosphate acyltransferase epsilon (Agpat5, Q8CGN6); Phosphatidate cytidylyltransferase 2 (Cds2, Q99L43); Phosphatidate cytidylyltransferase 2 (Cds2, Q6NSU1); CDP-diacylglycerol--glycerol-3-phosphate 3-phosphatidyltransferase, mitochondrial (Pgs1, Q8BHF7); CDP-diacylglycerol--glycerol-3-phosphate 3-phosphatidyltransferase, mitochondrial (Pgs1, Q8R4R7); Phosphatidylglycerophosphatase and protein-tyrosine phosphatase 1 (Ptpmt1, Q66GT5); Phosphatidylglycerophosphatase and protein-tyrosine phosphatase 1 (Ptpmt1, Q9D622); Glycerol-3-phosphate acyltransferase; Cardiolipin synthase

Genes in the diagram
Gpam, Crls1

Metabolites
Anteisoheptadecanoyl-CoA; CDP-DG(i-13:0/a-21:0); CDP-DG(i-14:0/a-17:0); Coenzyme A; Cytidine monophosphate; Cytidine triphosphate; Dihydroxyacetone phosphate; Glycerol 3-phosphate; Hydrogen Ion; Isotetradecanoyl-CoA; LysoPA(i-14:0/0:0); NAD; NADH; PA(i-14:0/a-17:0); PG(16:0/16:0); PGP(i-14:0/a-17:0); Phosphate; Pyrophosphate; Water

Reactions among these elements
1. Dihydroxyacetone phosphate + NADH => Glycerol 3-phosphate + NAD; catalysed by Glycerol-3-phosphate dehydrogenase [NAD(+)], cytoplasmic (Gpd1)
2. Isotetradecanoyl-CoA + Glycerol 3-phosphate => Coenzyme A + LysoPA(i-14:0/0:0); catalysed by Glycerol-3-phosphate acyltransferase
3. LysoPA(i-14:0/0:0) + Anteisoheptadecanoyl-CoA => PA(i-14:0/a-17:0) + Coenzyme A; catalysed by 1-Acyl-sn-glycerol-3-phosphate acyltransferase epsilon
4. Cytidine triphosphate + PA(i-14:0/a-17:0) => Pyrophosphate + CDP-DG(i-14:0/a-17:0); catalysed by Phosphatidate cytidylyltransferase 2
5. CDP-DG(i-14:0/a-17:0) + Glycerol 3-phosphate => PGP(i-14:0/a-17:0) + Cytidine monophosphate; catalysed by CDP-diacylglycerol--glycerol-3-phosphate 3-phosphatidyltransferase, mitochondrial

References
PMID 3027100, PMID 3755721, PMID 3015943, PMID 1721057, PMID 16682971, PMID 16141072